BT (cumbof/muODE): genome-scale metabolic model of an organism or community that the file does not name
File BT.xml.gz in the GitHub repository cumbof/muODE.
gapseq version: 2.1.0; Sequence DB version: 1.5 (Bacteria, 2026-05-29)

The model has 1986 reactions, 1646 metabolites and 688 genes. Metabolites by compartment: cytosol 1458, extracellular space 175, periplasm 13.

Subsystems (reactions, genes):
- Reactions with no subsystem: 363, 85
- Exchange and demand reactions: 174, 0
- palmitate biosynthesis II (type II fatty acid synthase): 114, 10
- stearate biosynthesis II (bacteria and plants): 114, 10
- PWY-8279: 113, 10
- stearate biosynthesis IV: 100, 9
- anteiso-branched-chain fatty acid biosynthesis: 90, 13
- odd iso-branched-chain fatty acid biosynthesis: 90, 13
- even iso-branched-chain fatty acid biosynthesis: 90, 13
- fatty acid elongation -- saturated: 88, 8
- heterolactic fermentation: 84, 21
- palmitoleate biosynthesis I (from (5Z)-dodec-5-enoate): 81, 10
- (5Z)-dodecenoate biosynthesis II: 80, 9
- mycolate biosynthesis: 79, 12
- MUC-GLYCAN DEG: 77, 55
- glycolysis III (from glucose): 77, 19
- streptorubin B biosynthesis: 77, 8
- 8-amino-7-oxononanoate biosynthesis I: 76, 11
- gondoate biosynthesis (anaerobic): 75, 8
- oleate biosynthesis IV (anaerobic): 75, 8
- (5Z)-dodecenoate biosynthesis I: 75, 8
- BIFIDOSHUNT2: 73, 18
- Bifidobacterium shunt: 72, 18
- cis-vaccenate biosynthesis: 71, 10
- 1,3-propanediol biosynthesis (engineered): 62, 15
- 8-amino-7-oxononanoate biosynthesis IV: 59, 8
- glycogen degradation I: 58, 11
- octane oxidation: 58, 3
- glycogen degradation II: 57, 11
- sucrose degradation III (sucrose invertase): 47, 11
- ethanol degradation II: 46, 4
- glycolysis I (from glucose 6-phosphate): 44, 19
- 6-gingerol analog biosynthesis (engineered): 44, 5
- PWY-8427: 44, 4
- aromatic biogenic amine degradation (bacteria): 43, 1
- glucose and glucose-1-phosphate degradation: 42, 2
- GDP-glucose biosynthesis: 42, 2
- glycolysis II (from fructose 6-phosphate): 40, 16
- palmitate biosynthesis I (type I fatty acid synthase): 40, 11
- glycolysis IV (plant cytosol): 37, 16
- trehalose degradation IV: 37, 1
- trehalose degradation II (cytosolic): 37, 1
- trehalose degradation I (low osmolarity): 37, 1
- long chain fatty acid ester synthesis (engineered): 35, 4
- pyrimidine deoxyribonucleotides de novo biosynthesis II: 35, 5
- formaldehyde assimilation II (assimilatory RuMP Cycle): 34, 9
- long-chain fatty acid activation: 33, 3
- wax esters biosynthesis II: 33, 3
- fatty acid salvage: 33, 3
- oleate beta-oxidation: 33, 3
- pyruvate fermentation to isobutanol (engineered): 32, 5
- pyrimidine deoxyribonucleotides de novo biosynthesis I: 32, 9
- methylaspartate cycle: 32, 15
- TCA cycle I (prokaryotic): 32, 12
- melibiose degradation: 31, 18
- pyrimidine deoxyribonucleotides de novo biosynthesis III: 30, 8
- tunicamycin biosynthesis: 30, 3
- TCA cycle VII (acetate-producers): 29, 7
- inosine 5'-phosphate degradation: 28, 4
- adenosine nucleotides degradation II: 28, 3
- reductive TCA cycle I: 28, 9
- TCA cycle V (2-oxoglutarate synthase): 28, 9
- TCA cycle VI (Helicobacter): 28, 6
- 3-methylbutanol biosynthesis (engineered): 28, 8
- partial TCA cycle (obligate autotrophs): 27, 5
- methylglyoxal degradation III: 27, 4
- butanol and isobutanol biosynthesis (engineered): 26, 6
- guanosine nucleotides degradation III: 26, 3
- TCA cycle IV (2-oxoglutarate decarboxylase): 26, 6
- hypotaurine degradation: 25, 0
- limonene degradation IV (anaerobic): 25, 0
- gluconeogenesis I: 24, 20
- Calvin-Benson-Bassham cycle: 24, 9
- (S)-propane-1,2-diol degradation: 23, 7
- L-tryptophan degradation V (side chain pathway): 23, 3
- L-valine degradation II: 23, 4
- pyrimidine ribonucleosides salvage I: 22, 1
- (S)-lactate fermentation to propanoate, acetate and hydrogen: 21, 19
- acetylene degradation: 21, 6
- ethanolamine utilization: 21, 6
- reductive TCA cycle II: 21, 8
- FOLATE-SYN-GS1: 21, 9
- aerobic respiration I (cytochrome c): 21, 13
- tRNA charging: 21, 21
- pyruvate fermentation to ethanol II: 20, 4
- pyrimidine deoxyribonucleotides biosynthesis from CTP: 20, 9
- adenine and adenosine salvage III: 20, 4
- pyruvate fermentation to ethanol I: 20, 4
- TCA cycle VIII (Chlamydia): 20, 14
- L-methionine biosynthesis I: 20, 8
- L-isoleucine biosynthesis II: 19, 7
- UTP and CTP dephosphorylation I: 19, 8
- guanosine ribonucleotides de novo biosynthesis: 19, 5
- guanine and guanosine salvage II: 19, 3
- L-tyrosine degradation V (Stickland reaction): 19, 5
- pyruvate fermentation to ethanol III: 19, 3
- pentose phosphate pathway (non-oxidative branch) II: 19, 9
- L-isoleucine biosynthesis IV: 18, 4
- NAD salvage pathway III (to nicotinamide riboside): 18, 7
- guanine and guanosine salvage: 18, 4
- L-phenylalanine degradation VI (Stickland reaction): 18, 5
- ethanol degradation I: 18, 3
- phenylethylamine degradation I: 18, 1
- L-tryptophan degradation VI (via tryptamine): 18, 1
- TYR-DEG-4HPAC: 18, 1
- EXC-STARCH-N27: 17, 16
- pyrimidine deoxyribonucleotides dephosphorylation: 17, 2
- UTP and CTP de novo biosynthesis: 17, 4
- pyrimidine deoxyribonucleotide phosphorylation: 17, 3
- Entner-Doudoroff pathway III (semi-phosphorylative): 17, 9
- PWY-8440: 17, 7
- phosphatidylethanolamine biosynthesis I: 17, 1
- L-isoleucine biosynthesis I (from threonine): 16, 3
- L-isoleucine biosynthesis III: 16, 5
- ppGpp biosynthesis: 16, 3
- adenosine deoxyribonucleotides de novo biosynthesis II: 16, 2
- guanosine deoxyribonucleotides de novo biosynthesis II: 16, 2
- PWY-8086-GS: 16, 15
- PWY-8017-2: 16, 5
- L-tryptophan degradation IV (via indole-3-lactate): 16, 5
- N10-formyl-tetrahydrofolate biosynthesis: 16, 8
- purine ribonucleosides degradation: 16, 3
- L-valine biosynthesis: 15, 3
- peptidoglycan recycling I: 15, 19
- alpha-tomatine degradation: 15, 10
- NAD phosphorylation and dephosphorylation: 15, 6
- CMP phosphorylation: 15, 3
- purine deoxyribonucleosides salvage: 15, 2
- adenine and adenosine salvage I: 15, 3
- CDP-diacylglycerol biosynthesis I: 15, 1
- CDP-diacylglycerol biosynthesis III: 15, 1
- type I lipoteichoic acid biosynthesis (S. aureus): 15, 1
- CDP-diacylglycerol biosynthesis II: 15, 1
- D-galactose degradation I (Leloir pathway): 14, 9
- pyruvate fermentation to propanoate I: 14, 10
- incomplete reductive TCA cycle: 14, 7
- formaldehyde assimilation I (serine pathway): 14, 11
- L-tyrosine biosynthesis I: 14, 5
- pentose phosphate pathway (non-oxidative branch): 14, 3
- methylerythritol phosphate pathway I: 14, 9
- methylerythritol phosphate pathway II: 14, 9
- Fe(II) oxidation: 14, 12
- NADH to cytochrome bd oxidase electron transfer I: 14, 12
- NADH to cytochrome bo oxidase electron transfer I: 14, 12
- pyridoxal 5'-phosphate biosynthesis I: 13, 8
- L-phenylalanine degradation II (anaerobic): 13, 5
- L-tyrosine degradation I: 13, 5
- PEPTIDOGLYCANSYN-PWY2: 13, 9
- muropeptide degradation: 13, 3
- xanthine and xanthosine salvage: 13, 4
- adenine and adenosine salvage V: 13, 2
- purine deoxyribonucleosides degradation I: 13, 2
- fatty acid biosynthesis initiation I: 13, 8
- guanosine deoxyribonucleotides de novo biosynthesis I: 12, 1
- adenosine deoxyribonucleotides de novo biosynthesis: 12, 1
- 2-oxoisovalerate decarboxylation to isobutanoyl-CoA: 12, 5
- L-phenylalanine biosynthesis I: 12, 5
- L-tyrosine degradation II: 12, 4
- 4-hydroxyphenylpyruvate biosynthesis: 12, 4
- L-tyrosine degradation IV (to 4-methylphenol): 12, 4
- sucrose degradation II (sucrose synthase): 12, 5
- sucrose degradation IV (sucrose phosphorylase): 12, 5
- salinosporamide A biosynthesis: 12, 3
- purine nucleobases degradation II (anaerobic): 11, 7
- UMP biosynthesis I: 11, 7
- UMP biosynthesis II: 11, 8
- UDP-N-acetylmuramoyl-pentapeptide biosynthesis II (lysine-containing): 11, 7
- coumarins biosynthesis (engineered): 11, 4
- starch biosynthesis: 11, 5
- L-leucine biosynthesis: 11, 6
- D-galacturonate degradation I: 11, 6
- pentose phosphate pathway (partial): 11, 2
- L-histidine biosynthesis: 11, 10
- ethylmalonyl-CoA pathway: 11, 4
- fluoroacetate and fluorothreonine biosynthesis: 11, 2
- pyruvate fermentation to (R)-acetoin I: 10, 2
- glycine cleavage: 10, 6
- reductive glycine pathway of autotrophic CO2 fixation: 10, 6
- glyoxylate cycle: 10, 2
- indole-3-acetate biosynthesis VI (bacteria): 10, 5
- tetrahydrofolate biosynthesis: 10, 4
- folate transformations I: 10, 7
- dTDP-L-rhamnose biosynthesis: 10, 6
- 4-oxopentanoate degradation: 10, 5
- di-trans,poly-cis-undecaprenyl phosphate biosynthesis: 10, 2
- pyruvate decarboxylation to acetyl CoA: 9, 6
- 3-hydroxypropanoate cycle: 9, 13
- NAD de novo biosynthesis I (from aspartate): 9, 5
- adenine salvage: 9, 2
- 2-oxoglutarate decarboxylation to succinyl-CoA: 9, 5
- UDP-N-acetylmuramoyl-pentapeptide biosynthesis I (meso-diaminopimelate containing): 9, 7
- pyruvate fermentation to butanol I: 9, 5
- formaldehyde oxidation I: 9, 6
- LNT-DEGRADATION: 9, 15
- (R)- and (S)-3-hydroxybutanoate biosynthesis (engineered): 9, 2
- PWY-8425: 9, 2
- polyhydroxybutanoate biosynthesis: 9, 2
- pyruvate fermentation to (S)-acetoin: 8, 2
- chitin degradation II (Vibrio): 8, 13
- chitin degradation III (Serratia): 8, 13
- peptidoglycan recycling II: 8, 13
- NAD salvage pathway I (PNC VI cycle): 8, 5
- NAD phosphorylation and transhydrogenation: 8, 1
- ammonia assimilation cycle III: 8, 9
- L-arginine biosynthesis I (via L-ornithine): 8, 8
- L-arginine biosynthesis II (acetyl cycle): 8, 8
- L-arginine biosynthesis III (via N-acetyl-L-citrulline): 8, 8
- L-glutamate degradation II: 8, 6
- L-lysine biosynthesis I: 8, 8
- L-lysine biosynthesis III: 8, 6
- L-lysine biosynthesis VI: 8, 8
- ARGSYN-SUCC-PWY: 8, 7
- UMP biosynthesis III: 8, 7
- UDP-N-acetylmuramoyl-pentapeptide biosynthesis III (meso-diaminopimelate containing): 8, 6
- TRPSYN-PWY2: 8, 7
- uracil degradation I (reductive): 8, 4
- thymine degradation: 8, 4
- 4-deoxy-L-threo-hex-4-enopyranuronate degradation: 8, 6
- beta-D-glucuronide and D-glucuronate degradation: 8, 7
- pyruvate fermentation to (R)-acetoin II: 7, 1
- NAD salvage pathway II (PNC IV cycle): 7, 5
- D-xylose degradation I: 7, 3
- L-threonine degradation I: 7, 5
- L-aspartate degradation I: 7, 4
- L-aspartate biosynthesis: 7, 4
- sulfolactate degradation III: 7, 4
- (R)-cysteate degradation: 7, 4
- flavin biosynthesis I (bacteria and plants): 7, 4
- L-lysine biosynthesis II: 7, 6
- THRBIOSYN-GS: 7, 4
- L-tryptophan biosynthesis: 7, 7
- photorespiration II: 7, 8
- chitin derivatives degradation: 7, 5
- L-cysteine degradation II: 7, 6
- S-(6-hydroxy-4-methylhexan-4-yl)-L-cysteinylglycine degradation: 7, 6
- crotonyl-CoA/ethylmalonyl-CoA/hydroxybutyryl-CoA cycle (engineered): 7, 3
- CDP-6-deoxy-D-gulose biosynthesis: 7, 3
- glycogen biosynthesis I (from ADP-D-Glucose): 7, 2
- glycogen biosynthesis III (from alpha-maltose 1-phosphate): 7, 2
- L-leucine degradation I: 7, 6
- D-arabinose degradation I: 7, 8
- pectin degradation II: 7, 5
- L-rhamnose degradation I: 7, 4
- phosphatidylinositol biosynthesis I (bacteria): 7, 2
- lipid IVA biosynthesis: 7, 6
- succinate to cytochrome bo oxidase electron transfer: 7, 1
- NADH to fumarate electron transfer: 7, 1
- succinate to cytochrome bd oxidase electron transfer: 7, 1
- hydrogen to fumarate electron transfer: 7, 1
- glycerol-3-phosphate to fumarate electron transfer: 7, 1
- succinate to chytochrome c oxidase via cytochrome c6: 7, 1
- succinate to cytochrome c oxidase via plastocyanin: 7, 1
- succinate to plastoquinol oxidase: 7, 1
- PWY-8148: 6, 1
- NAD biosynthesis from 2-amino-3-carboxymuconate semialdehyde: 6, 3
- NAD de novo biosynthesis IV (anaerobic): 6, 4
- NAD de novo biosynthesis III: 6, 4
- S-adenosyl-L-methionine cycle II: 6, 3
- adenine and adenosine salvage II: 6, 2
- L-isoleucine biosynthesis V: 6, 2
- L-arginine degradation I (arginase pathway): 6, 1
- L-proline degradation I: 6, 1
- ethylene biosynthesis II (microbes): 6, 1
- L-asparagine biosynthesis III (tRNA-dependent): 6, 3
- L-alanine degradation I: 6, 3
- ansatrienin biosynthesis: 6, 3
- PWY-8072: 6, 3
- 6-hydroxymethyl-dihydropterin diphosphate biosynthesis I: 6, 1
- L-lysine degradation V: 6, 5
- L-cysteine biosynthesis I: 6, 5
- UDP-N-acetyl-D-glucosamine biosynthesis I: 6, 4
- GDP-mannose biosynthesis: 6, 5
- L-cysteine biosynthesis III (from L-homocysteine): 6, 6
- pentose phosphate pathway (oxidative branch) I: 6, 3
- streptomycin biosynthesis: 6, 2
- D-fructuronate degradation: 6, 5
- 3,6-anhydro-alpha-L-galactopyranose degradation: 6, 4
- L-isoleucine degradation I: 6, 3
- L-valine degradation I: 6, 3
- lactose degradation III: 6, 14
- phosphopantothenate biosynthesis I: 6, 3
- ethylene glycol degradation: 6, 1
- 4-coumarate degradation (anaerobic): 6, 2
- 4-coumarate degradation (aerobic): 6, 2
- trans-caffeate degradation (aerobic): 6, 2
- pyrimidine deoxyribonucleosides degradation: 6, 2
- lipid IVA biosynthesis (P. putida): 6, 6
- lipid IVA biosynthesis (P. gingivalis): 6, 6
- lipid IVA biosynthesis (generic): 6, 6
- lipid IVA biosynthesis (Vibrio cholerae serogroup O1 El Tor): 6, 6
- lipid IVA biosynthesis (H. pylori): 6, 6
- thiazole component of thiamine diphosphate biosynthesis I: 6, 6
- THIAZOLE-SYN-GS1: 6, 6
- acyl-[acyl-carrier protein] thioesterase pathway: 6, 2
- palmitoleate biosynthesis II (plants and bacteria): 6, 2
- bacterial bioluminescence: 6, 2
- mycobacterial sulfolipid biosynthesis: 6, 2
- superoxide radicals degradation: 5, 2
- phosphate acquisition: 5, 5
- adenosine ribonucleotides de novo biosynthesis: 5, 3
- coenzyme A biosynthesis I (prokaryotic): 5, 3
- glyoxylate assimilation: 5, 8
- lactate fermentation to acetate, CO2 and hydrogen (Desulfovibrionales): 5, 5
- L-glutamate biosynthesis I: 5, 7
- ammonia assimilation cycle II: 5, 7
- glutaminyl-tRNAgln biosynthesis via transamidation: 5, 3
- pyridoxal 5'-phosphate salvage I: 5, 1
- purine nucleobases degradation I (anaerobic): 5, 5
- erythro-tetrahydrobiopterin biosynthesis I: 5, 1
- preQ0 biosynthesis: 5, 1
- threo-tetrahydrobiopterin biosynthesis: 5, 1
- 6-hydroxymethyl-dihydropterin diphosphate biosynthesis IV (Plasmodium): 5, 1
- tetrahydromonapterin biosynthesis: 5, 1
- toxoflavin biosynthesis: 5, 3
- L-ornithine degradation II (Stickland reaction): 5, 3
- vancomycin resistance II: 5, 3
- staphyloferrin A biosynthesis: 5, 3
- staphylopine biosynthesis: 5, 3
- PWY-8140: 5, 3
- L-cysteine biosynthesis VII (from S-sulfo-L-cysteine): 5, 3
- L-methionine degradation II: 5, 6
- ethylene glycol biosynthesis (engineered): 5, 4
- erythritol biosynthesis I: 5, 4
- 1,5-anhydrofructose degradation: 5, 4
- putrescine degradation I: 5, 1
- L-lysine degradation X: 5, 1
- L-lysine degradation I: 5, 1
- folate polyglutamylation: 5, 3
- UDP-alpha-D-glucose biosynthesis I: 5, 1
- glucosylglycerol biosynthesis: 5, 1
- diethylphosphate degradation: 5, 5
- Entner-Doudoroff shunt: 5, 3
- sedoheptulose bisphosphate bypass: 5, 6
- pyrimidine ribonucleosides salvage II: 5, 1
- IMPSYN-HIGH-HCO3: 5, 3
- inosine-5'-phosphate biosynthesis I: 5, 3
- L-threonine degradation III (to methylglyoxal): 5, 2
- pyrimidine deoxyribonucleosides salvage: 5, 1
- heparin degradation: 5, 11
- thiamine salvage IV (yeast): 5, 7
- dTDP-D-desosamine biosynthesis: 5, 6
- dTDP-N-acetylviosamine biosynthesis: 5, 6
- inulin degradation: 5, 4
- 2-carboxy-1,4-naphthoquinol biosynthesis: 5, 3
- lipid IVA biosynthesis (2,3-diamino-2,3-dideoxy-D-glucopyranose-containing): 5, 5
- thiazole component of thiamine diphosphate biosynthesis II: 5, 5
- mycobactin biosynthesis: 5, 4
- peptidoglycan maturation (meso-diaminopimelate containing): 5, 2
- methyl ketone biosynthesis (engineered): 5, 1
- propanoyl-CoA degradation II: 5, 1
- PWY2: 4, 1
- UTP and CTP dephosphorylation II: 4, 7
- poly(ribitol phosphate) wall teichoic acid biosynthesis I (B. subtilis): 4, 7
- poly(ribitol phosphate) wall teichoic acid biosynthesis II (S. aureus): 4, 7
- poly(3-O-beta-D-glucopyranosyl-N-acetylgalactosamine 1-phosphate) wall teichoic acid biosynthesis: 4, 7
- poly(glycerol phosphate) wall teichoic acid biosynthesis: 4, 7
- urea cycle: 4, 5
- L-methionine degradation I (to L-homocysteine): 4, 2
- S-adenosyl-L-methionine salvage I: 4, 2
- PWY-6151-GS: 4, 2
- (aminomethyl)phosphonate degradation: 4, 1
- glyphosate degradation III: 4, 1
- pyruvate fermentation to acetate II: 4, 6
- methylgallate degradation: 4, 3
- protocatechuate degradation I (meta-cleavage pathway): 4, 3
- L-lysine fermentation to acetate and butanoate: 4, 4
- gallate degradation III (anaerobic): 4, 4
- cis-genanyl-CoA degradation: 4, 4
- L-aspartate degradation II (aerobic): 4, 4
- L-aspartate degradation III (anaerobic): 4, 4
- L-asparagine degradation I: 4, 2
- L-glutamine degradation I: 4, 2
- L-ornithine biosynthesis I: 4, 4
- UDP-N-acetyl-alpha-D-mannosaminouronate biosynthesis: 4, 4
- itaconate degradation: 4, 2
- L-homoserine biosynthesis: 4, 3
- sulfate activation for sulfonation: 4, 3
- PWY1ZNC-1: 4, 3
- SO4ASSIM-PWY2: 4, 3
- L-arginine biosynthesis IV (archaebacteria): 4, 5
- L-serine biosynthesis I: 4, 2
- L-homocysteine biosynthesis: 4, 5
- dimethyl sulfide biosynthesis from methionine: 4, 6
- N-acetylglucosamine degradation I: 4, 4
- sucrose biosynthesis III: 4, 3
- propanoyl CoA degradation I: 4, 5
- conversion of succinate to propanoate: 4, 10
- GDP-L-fucose biosynthesis I (from GDP-D-mannose): 4, 2
- 2-methylcitrate cycle II: 4, 2
- 2-methylcitrate cycle I: 4, 2
- formaldehyde oxidation VII (THF pathway): 4, 2
- 4-hydroxy-2(1H)-quinolone biosynthesis: 4, 2
- 2'-deoxy-alpha-D-ribose 1-phosphate degradation: 4, 2
- L-alanine biosynthesis I: 4, 2
- tetrahydrofolate biosynthesis II: 4, 2
- pyruvate fermentation to butanoate: 4, 2
- L-arabinose degradation I: 4, 2
- FUCDEGRA-NP: 4, 1
- L-lactaldehyde degradation (anaerobic): 4, 1
- pyrimidine ribonucleosides degradation: 4, 2
- heparan sulfate degradation: 4, 11
- dTDP-N-acetylthomosamine biosynthesis: 4, 8
- ursodeoxycholate biosynthesis (bacteria): 4, 1
- PWY-8254: 4, 1
- myo-inositol biosynthesis: 4, 1
- di-myo-inositol phosphate biosynthesis: 4, 1
- mycothiol biosynthesis: 4, 1
- heptadecane biosynthesis: 4, 1
- alkane biosynthesis I: 4, 1
- oleandomycin activation/inactivation: 3, 9
- ATP biosynthesis: 3, 5
- arsenate detoxification I: 3, 9
- ethylene biosynthesis III (microbes): 3, 2
- polyphosphate metabolism: 3, 2
- reductive monocarboxylic acid cycle: 3, 1
- acetate and ATP formation from acetyl-CoA I: 3, 3
- tetracenomycin C biosynthesis: 3, 7
- curacin A biosynthesis: 3, 7
- PWY-8328: 3, 1
- acetate conversion to acetyl-CoA: 3, 1
- L-proline biosynthesis I: 3, 2
- L-alanine degradation II (to D-lactate): 3, 3
- L-glutamine biosynthesis I: 3, 2
- L-glutamate degradation IX (via 4-aminobutanoate): 3, 3
- nicotine degradation I (pyridine pathway): 3, 1
- S-methyl-5-thio-alpha-D-ribose 1-phosphate degradation I: 3, 1
- L-lysine biosynthesis V: 3, 4
- mycolyl-arabinogalactan-peptidoglycan complex biosynthesis: 3, 2
- UDP-alpha-D-galactose biosynthesis: 3, 2
- L-threonine degradation II: 3, 4
- Salmonella enterica serotype O:54 O antigen biosynthesis: 3, 2
- Escherichia coli serotype O:85/Salmonella enterica serotype O:17 O antigen biosynthesis: 3, 2
- Escherichia coli serotype O:1B/Salmonella enterica serotype O:42 O antigen biosynthesis: 3, 2
- dipicolinate biosynthesis: 3, 4
- L-arginine degradation IV (arginine decarboxylase/agmatine deiminase pathway): 3, 3
- putrescine biosynthesis II: 3, 3
- S-methyl-5-thio-alpha-D-ribose 1-phosphate degradation II: 3, 4
- S-methyl-5-thio-alpha-D-ribose 1-phosphate degradation III: 3, 4
- 2-aminoethylphosphonate biosynthesis: 3, 2
- trans-cinnamoyl-CoA biosynthesis: 3, 2
- D-sorbitol degradation I: 3, 1
- sucrose degradation VII (sucrose 3-dehydrogenase): 3, 1
- sucrose degradation I (sucrose phosphotransferase): 3, 1
- putrescine degradation IV: 3, 1
- beta-alanine biosynthesis II: 3, 1
- acrylate degradation II: 3, 1
- reductive acetyl coenzyme A pathway I (homoacetogenic bacteria): 3, 2
- LWP-GS: 3, 2
- formate assimilation into 5,10-methylenetetrahydrofolate: 3, 2
- glycine betaine degradation I: 3, 1
- glycine betaine degradation III: 3, 1
- D-glucosaminate degradation: 3, 2
- pyrimidine ribonucleosides salvage III: 3, 1
- L-leucine degradation IV (Stickland reaction): 3, 1
- L-valine degradation III (oxidative Stickland reaction): 3, 1
- PWY-8184: 3, 1
- L-leucine degradation V (oxidative Stickland reaction): 3, 1
- mono-trans, poly-cis decaprenyl phosphate biosynthesis: 3, 1
- L-histidine degradation I: 3, 3
- L-histidine degradation II: 3, 3
- N-acetylneuraminate and N-acetylmannosamine degradation II: 3, 3
- L-threonine biosynthesis: 3, 1
- D-arabinose degradation II: 3, 1
- chorismate biosynthesis from 3-dehydroquinate: 3, 3
- L-tyrosine biosynthesis II: 3, 5
- L-phenylalanine biosynthesis II: 3, 5
- L-tyrosine biosynthesis III: 3, 5
- L-idonate degradation: 3, 2
- N-acetyl-D-galactosamine degradation: 3, 6
- D-galactosamine and N-acetyl-D-galactosamine degradation: 3, 6
- thiamine diphosphate biosynthesis III (Staphylococcus): 3, 6
- fucose degradation: 3, 8
- dTDP-4-O-demethyl-beta-L-noviose biosynthesis: 3, 4
- dTDP-L-daunosamine biosynthesis: 3, 4
- dTDP-sibirosamine biosynthesis: 3, 4
- allantoin degradation to ureidoglycolate I (urea producing): 3, 1
- allantoin degradation to ureidoglycolate II (ammonia producing): 3, 1
- 2,5-xylenol and 3,5-xylenol degradation: 3, 3
- biotin biosynthesis from 8-amino-7-oxononanoate I: 3, 2
- 2FLHYD: 3, 9
- 4-amino-2-methyl-5-diphosphomethylpyrimidine biosynthesis: 3, 2
- nitrate reduction IV (dissimilatory): 3, 1
- formate to nitrite electron transfer: 3, 1
- menaquinol-8 biosynthesis: 3, 1
- menaquinol-7 biosynthesis: 3, 1
- menaquinol-9 biosynthesis: 3, 1
- menaquinol-6 biosynthesis: 3, 1
- menaquinol-10 biosynthesis: 3, 1
- menaquinol-11 biosynthesis: 3, 1
- menaquinol-12 biosynthesis: 3, 1
- menaquinol-13 biosynthesis: 3, 1
- menaquinol-4 biosynthesis I: 3, 1
- thioredoxin pathway: 3, 1
- biotin-carboxyl carrier protein assembly: 3, 2
- mupirocin biosynthesis: 3, 5
- glutathione-glutaredoxin redox reactions: 3, 0
- glycolate and glyoxylate degradation I: 2, 2
- pyruvate fermentation to acetoin III: 2, 1
- NA-F0F1ATPSYN: 2, 5
- PI-ABC-TRANS: 2, 7
- arsenate detoxification III (mycothiol): 2, 5
- arsenate detoxification II: 2, 5
- molybdenum cofactor biosynthesis: 2, 5
- roxarsone degradation I: 2, 5
- glutathione-peroxide redox reactions: 2, 3
- L-glutamine degradation II: 2, 5
- NAD biosynthesis III (from nicotinamide): 2, 1
- NAD salvage pathway IV (from nicotinamide riboside): 2, 1
- S-adenosyl-L-methionine biosynthesis: 2, 1
- L-carnitine degradation III: 2, 3
- L-malate degradation II: 2, 3
- acetate and ATP formation from acetyl-CoA II: 2, 1
- sulfoacetaldehyde degradation I: 2, 2
- sulfolactate degradation II: 2, 2
- L-glutamate biosynthesis II: 2, 5
- L-glutamate degradation V (via hydroxyglutarate): 2, 3
- 4-aminobutanoate degradation V: 2, 3
- L-glutamate degradation X: 2, 5
- L-glutamate degradation XI (reductive Stickland reaction): 2, 3
- PWY-8189: 2, 0
- L-arabinose degradation III: 2, 1
- D-galactarate degradation II: 2, 1
- teichuronic acid biosynthesis (B. subtilis 168): 2, 6
- glycine degradation (Stickland reaction): 2, 2
- adipate biosynthesis: 2, 2
- adipate degradation: 2, 2
- 6-hydroxymethyl-dihydropterin diphosphate biosynthesis III (Chlamydia): 2, 1
- ectoine biosynthesis: 2, 3
- spermidine biosynthesis II: 2, 3
- PWY-6559-2: 2, 3
- norspermidine biosynthesis: 2, 3
- grixazone biosynthesis: 2, 3
- L-methionine biosynthesis IV: 2, 3
- platensimycin biosynthesis: 2, 3
- cremeomycin biosynthesis: 2, 3
- L-asparagine biosynthesis I: 2, 2
- dissimilatory sulfate reduction I (to hydrogen sufide)): 2, 2
- sulfite oxidation III: 2, 2
- assimilatory sulfate reduction III: 2, 2
- selenate reduction: 2, 2
- assimilatory sulfate reduction II: 2, 2
- fosfomycin biosynthesis: 2, 1
- phosphinothricin tripeptide biosynthesis: 2, 1
- dehydrophos biosynthesis: 2, 1
- rhizocticin A and B biosynthesis: 2, 1
- phosalacine biosynthesis: 2, 1
- PWY-8067: 2, 1
- L-tryptophan degradation II (via pyruvate): 2, 1
- pyruvate fermentation to lactate: 2, 1
- D-xylose degradation IV: 2, 1
- glycine biosynthesis IV: 2, 1
- L-threonine degradation IV: 2, 1
- CMP-legionaminate biosynthesis I: 2, 1
- urea degradation I: 2, 1
- putrescine degradation V: 2, 0
- glycine biosynthesis I: 2, 1
- CDP-4-dehydro-3,6-dideoxy-D-glucose biosynthesis: 2, 2
- anthranilate degradation III (anaerobic): 2, 1
- anthranilate degradation II (aerobic): 2, 1
- 2-heptyl-3-hydroxy-4(1H)-quinolone biosynthesis: 2, 1
- aurachin RE biosynthesis: 2, 1
- aurachin A, B, C and D biosynthesis: 2, 1
- PRPP biosynthesis: 2, 1
- ribose phosphorylation: 2, 1
- RIB5PISOM-RXN-PWY: 2, 0
- GAPDHSYNEC-RXN-PWY: 2, 1
- D-galactonate degradation: 2, 1
- 2-deoxy-D-ribose degradation I: 2, 1
- mevalonate pathway II (archaea): 2, 0
- bisabolene biosynthesis (engineered): 2, 0
- isoprene biosynthesis II (engineered): 2, 0
- mevalonate pathway I: 2, 0
- S-methyl-5'-thioadenosine degradation II: 2, 1
- 5'-deoxyadenosine degradation I: 2, 1
- lactate biosynthesis (archaea): 2, 3
- PWY-8416: 2, 1
- alginate degradation: 2, 1
- 2-deoxy-D-glucose 6-phosphate degradation: 2, 3
- trehalose degradation VI (periplasmic): 2, 5
- 4-aminobenzoate biosynthesis: 2, 3
- L-lyxose degradation: 2, 2
- dTDP-D-forosamine biosynthesis: 2, 4
- dTDP-3-acetamido-alpha-D-fucose biosynthesis: 2, 4
- dTDP-D-olivose, dTDP-D-oliose and dTDP-D-mycarose biosynthesis: 2, 4
- dTDP-L-olivose biosynthesis: 2, 4
- dTDP-L-mycarose biosynthesis: 2, 4
- dTDP-L-megosamine biosynthesis: 2, 4
- dTDP-D-beta-fucofuranose biosynthesis: 2, 4
- dTDP-3-acetamido-3,6-dideoxy-alpha-D-glucose biosynthesis: 2, 4
- dTDP-6-deoxy-alpha-D-allose biosynthesis: 2, 4
- dTDP-alpha-D-mycaminose biosynthesis: 2, 4
- dTDP-beta-L-4-epi-vancosamine biosynthesis: 2, 4
- dTDP-beta-L-digitoxose biosynthesis: 2, 4
- dTDP-D-ravidosamine and dTDP-4-acetyl-D-ravidosamine biosynthesis: 2, 4
- glycerol degradation III: 2, 1
- 1,2-propanediol biosynthesis from lactate (engineered): 2, 3
- m-cresol degradation: 2, 1
- 1,3-dimethylbenzene degradation to 3-methylbenzoate: 2, 1
- 1,4-dimethylbenzene degradation to 4-methylbenzoate: 2, 1
- 3-chlorotoluene degradation II: 2, 1
- toluene degradation to benzoate: 2, 1
- L-arginine degradation VIII (arginine oxidase pathway): 2, 1
- L-arginine degradation IX (arginine:pyruvate transaminase pathway): 2, 1
- biotin biosynthesis from 8-amino-7-oxononanoate II: 2, 2
- biotin biosynthesis from 8-amino-7-oxononanoate III: 2, 2
- 8-amino-7-oxononanoate biosynthesis III: 2, 4
- thiamine diphosphate biosynthesis II (Bacillus): 2, 1
- thiamine diphosphate biosynthesis I (E. coli): 2, 1
- CMP-3-deoxy-D-manno-octulosonate biosynthesis: 2, 2
- hydroxymethylpyrimidine salvage: 2, 1
- tetrahydromethanopterin biosynthesis: 2, 1
- 5-aminoimidazole ribonucleotide biosynthesis II: 2, 2
- Kdo transfer to lipid IVA I: 2, 0
- Kdo transfer to lipid IVA (P. putida): 2, 0
- Kdo transfer to lipid IVA (P. gingivalis): 2, 0
- Kdo transfer to lipid IVA (generic): 2, 0
- Kdo transfer to lipid IVA (Brucella): 2, 0
- Kdo transfer to lipid IVA (H. pylori): 2, 0
- benzoyl-CoA degradation III (anaerobic): 2, 2
- D-galactarate degradation I: 2, 2
- GDP-D-glycero-alpha-D-manno-heptose biosynthesis: 2, 2
- mycothiol oxidation: 2, 1
- candicidin biosynthesis: 2, 0
- MQL6-NADH-OXIDO: 2, 1
- polymyxin resistance: 2, 1
- NADH repair (prokaryotes): 2, 1
- NADPH repair (prokaryotes): 2, 1
- succinate fermentation to butanoate: 2, 2
- molybdopterin biosynthesis: 2, 1
- [2Fe-2S] iron-sulfur cluster biosynthesis: 2, 1
- tRNA-uridine 2-thiolation and selenation (bacteria): 2, 1
- bis(guanylyl molybdopterin) cofactor sulfurylation: 2, 1
- cytidylyl molybdenum cofactor sulfurylation: 2, 1
- L-alanine biosynthesis III: 2, 1
- INULIN-DEGRADATION: 2, 63
- PWY-8421: 1, 5
- PWY-8422: 1, 5
- PWY-8423: 1, 5
- PWY2B4Q-9: 1, 5
- cyanate degradation: 1, 5
- H2CO3-ANHYDRASE: 1, 5
- CO2 fixation into oxaloacetate (anaplerotic): 1, 5
- guadinomine B biosynthesis: 1, 2
- L-glutamate degradation I: 1, 2
- ethene biosynthesis IV (engineered): 1, 2
- L-glutamate biosynthesis III: 1, 5
- L-alanine biosynthesis II: 1, 0
- trans-4-hydroxy-L-proline degradation II: 1, 0
- D-galacturonate degradation II: 1, 0
- D-glucarate degradation II: 1, 0
- D-glucuronate degradation II: 1, 0
- L-lyxonate degradation: 1, 0
- D-xylose degradation V: 1, 0
- coenzyme B biosynthesis: 1, 1
- FeMo cofactor biosynthesis: 1, 1
- oxalate degradation IV: 1, 2
- UDP-alpha-D-glucuronate biosynthesis (from UDP-glucose): 1, 4
- glycine biosynthesis III: 1, 3
- L-alanine degradation IV: 1, 1
- CMP-N-acetylneuraminate biosynthesis II (bacteria): 1, 1
- UDP-N-acetyl-D-galactosamine biosynthesis I: 1, 2
- L-asparagine biosynthesis II: 1, 2
- PWY-8402: 1, 1
- beta-alanine biosynthesis III: 1, 2
- PWY-8419: 1, 2
- putrescine biosynthesis I: 1, 1
- spermidine biosynthesis III: 1, 1
- arginine dependent acid resistance: 1, 1
- L-arginine degradation III (arginine decarboxylase/agmatinase pathway): 1, 1
- D-cycloserine biosynthesis: 1, 1
- FR-900098 and FR-33289 antibiotics biosynthesis: 1, 1
- L-homophenylalanine biosynthesis: 1, 4
- vancomycin resistance I: 1, 1
- PWY-8274: 1, 1
- jadomycin biosynthesis: 1, 5
- alginate biosynthesis II (bacterial): 1, 1
- GDP-D-rhamnose biosynthesis: 1, 1
- GDP-6-deoxy-D-talose biosynthesis: 1, 1
- GDP-D-perosamine biosynthesis: 1, 1
- GDP-L-colitose biosynthesis: 1, 1
- GDP-mycosamine biosynthesis: 1, 1
- PWY-8225: 1, 1
- GDP-N-formyl-alpha-D-perosamine biosynthesis: 1, 1
- L-cysteine degradation III: 1, 4
- PWY3: 1, 2
- pyrimidine nucleobases salvage I: 1, 1
- glycerol degradation V: 1, 1
- glycerol degradation II: 1, 1
- cytidine-5'-diphosphate-glycerol biosynthesis: 1, 3
- L-glucose degradation: 1, 0
- CMP-2-keto-3-deoxy-D-glycero-D-galacto-nononate biosynthesis: 1, 1
- PWY3O-1743: 1, 1
- UDP-alpha-D-galacturonate biosynthesis I (from UDP-D-glucuronate): 1, 3
- L-rhamnose degradation II: 1, 0
- L-lactaldehyde degradation (aerobic): 1, 0
- aminopropanol phosphate biosynthesis II: 1, 1
- UDP-beta-L-arabinose biosynthesis I (from UDP-alpha-D-xylose): 1, 1
- acinetobactin biosynthesis: 1, 1
- anguibactin biosynthesis: 1, 1
- vanchrobactin biosynthesis: 1, 1
- myxochelin A and B biosynthesis: 1, 1
- ribitol degradation II: 1, 1
- succinoglycan biosynthesis: 1, 2
- Salmonella enterica serotype O:4 O antigen biosynthesis (group B1): 1, 2
- Salmonella enterica serotype O:8 O antigen biosynthesis: 1, 2
- Salmonella enterica serotype O:9 O antigen biosynthesis: 1, 2
- Salmonella enterica serotype O:3,10 O antigen biosynthesis: 1, 2
- Salmonella enterica serotype O:9,46 O antigen biosynthesis: 1, 2
- Salmonella enterica serotype O:2 O antigen biosynthesis: 1, 2
- Salmonella enterica serotype O:9,46,27 O antigen biosynthesis: 1, 2
- Porphyromonas gingivalis O-LPS antigen biosynthesis: 1, 2
- D-arabitol degradation: 1, 2
- xylitol degradation: 1, 2
- tetrahydrofolate salvage from 5,10-methenyltetrahydrofolate: 1, 1
- taurine biosynthesis I: 1, 2
- vitamin B6 degradation: 1, 1
- bacilysin biosynthesis: 1, 1
- chloramphenicol biosynthesis: 1, 2
- 3-dimethylallyl-4-hydroxybenzoate biosynthesis: 1, 1
- D-gluconate degradation: 1, 1
- sorbitol biosynthesis II: 1, 1
- beta-(1,4)-mannan degradation: 1, 1
- beta-1,4-D-mannosyl-N-acetyl-D-glucosamine degradation: 1, 1
- ferulate degradation: 1, 2
- L-lysine degradation IV: 1, 1
- L-arabinose degradation V: 1, 1
- phenylacetate degradation II (anaerobic): 1, 2
- phenylacetate degradation I (aerobic): 1, 2
- phenylmercury acetate degradation: 1, 3
- 3-dehydroquinate biosynthesis I: 1, 1
- 8-amino-7-oxononanoate biosynthesis II: 1, 3
- galactitol degradation: 1, 3
- lactose and galactose degradation I: 1, 3
- fructose degradation: 1, 3
- CMP-8-amino-3,8-dideoxy-D-manno-octulosonate biosynthesis: 1, 1
- 4-nitrotoluene degradation I: 1, 0
- p-cymene degradation to p-cumate: 1, 0
- (-)-dehydrodiconiferyl alcohol degradation: 1, 0
- chondroitin sulfate degradation I (bacterial): 1, 1
- pyruvate fermentation to butanol II (engineered): 1, 2
- 5-aminoimidazole ribonucleotide biosynthesis I: 1, 1
- 2-aminoethylphosphonate degradation I: 1, 1
- 2-aminoethylphosphonate degradation II: 1, 1
- L-arginine degradation II (AST pathway): 1, 1
- Kdo transfer to lipid IVA II: 1, 0
- Kdo transfer to lipid IVA (Vibrio cholerae serogroup O1 El Tor): 1, 0
- lactose degradation II: 1, 18
- (5R)-carbapenem carboxylate biosynthesis: 1, 1
- proline to cytochrome bo oxidase electron transfer: 1, 1
- 1,2-dichloroethane degradation: 1, 0
- ethylbenzene degradation (anaerobic): 1, 2
- 4-aminobenzoate biosynthesis II: 1, 1
- PYR-TO-BUT-NADPH: 1, 2
- ADP-L-glycero-beta-D-manno-heptose biosynthesis: 1, 1
- L-ascorbate degradation II (bacterial, aerobic): 1, 1
- L-ascorbate degradation I (bacterial, anaerobic): 1, 1
- thiosulfate oxidation II (via tetrathionate): 1, 1
- bryostatin biosynthesis: 1, 4
- pederin biosynthesis: 1, 4
- PWY-8438: 1, 4
- arsenate detoxification III: 1, 3
- L-glutamate biosynthesis V: 1, 1
- pyruvate fermentation to acetone: 1, 0
- pyruvate fermentation to hexanol (engineered): 1, 0
- isopropanol biosynthesis (engineered): 1, 0
- PWY-8275: 1, 0
- PYR-ACCOA-FROX: 1, 0
- very long chain fatty acid biosynthesis I: 1, 1
- NADH to cytochrome bo oxidase electron transfer II: 1, 12
- NADH to cytochrome bd oxidase electron transfer II: 1, 12
- nitrate reduction VIIIb (dissimilatory): 1, 12
- L-selenocysteine biosynthesis I (bacteria): 1, 1
- queuosine biosynthesis: 1, 1
- queuosine biosynthesis II (queuine salvage): 1, 1
- queuosine biosynthesis III (queuosine salvage): 1, 1
- biosynthesis of Lewis epitopes (H. pylori): 1, 2
- tetrapyrrole biosynthesis I (from glutamate): 1, 1
- cardiolipin biosynthesis I: 1, 2
- lipoate biosynthesis and incorporation III (Bacillus): 1, 1
- lipoate biosynthesis and incorporation I: 1, 1
- nitrogen fixation I (ferredoxin): 1, 1
- nitrogen fixation II (flavodoxin): 1, 1
- L-galactonate degradation: 1, 1
- D-glucarate degradation I: 1, 1
- 2-deoxy-D-ribose degradation II: 1, 1
- 2-O-alpha-mannosyl-D-glycerate degradation: 1, 1
- creatinine degradation III: 1, 2
- malonate degradation I (biotin-independent): 1, 0
- acetoin degradation: 1, 1
- glycine betaine biosynthesis II (Gram-positive bacteria): 1, 1
- L-arginine degradation VII (arginase 3 pathway): 1, 1
- L-ornithine degradation I (L-proline biosynthesis): 1, 1
- L-proline biosynthesis II (from arginine): 1, 1
- L-malate degradation I: 1, 1
- taurine biosynthesis II: 1, 1
- L-ascorbate biosynthesis VI (engineered pathway): 1, 1
- dimethylsulfoniopropanoate biosynthesis III (algae and phytoplankton): 1, 1
- PWY-8120: 1, 1
- uracil degradation III: 1, 1
- acetate formation from acetyl-CoA (succinate): 1, 1
- 5,6-dimethylbenzimidazole biosynthesis II (anaerobic): 1, 1
- PWY-8095: 1, 1
- PWY-8096: 1, 1
- PWY-8097: 1, 1
- PWY-8431: 1, 0
- D-serine degradation: 1, 0
- L-serine degradation: 1, 0
- NADP-RED-FD-NADH: 1, 1
- NA-TRANSLOCATING-RNF: 1, 5
- (1,4)-beta-D-xylan degradation: 1, 7

Biomass reaction Bacterial Gram-negative biomass reaction: 34.9229 H2O + 0.00338811 TPP + 40.1655 ATP + 0.00338811 NAD + 0.00729445 Fe2+ + 0.00729445 fe3 + 0.00338811 GSH + 0.00338811 NADP + 0.249808 L-Glutamate + 0.249808 L-Glutamine + 0.00338811 CoA + 0.136423 UTP + 0.00338811 FAD + 0.145888 L-Methionine + 0.00338811 S-Adenosyl-L-methionine + 0.487625 L-Alanine + 0.00338811 Pyridoxal phosphate + 0.203372 GTP + 0.228824 L-Aspartate + 0.581552 Glycine + 0.325749 L-Lysine + 0.228824 L-Asparagine + 0.00729445 Sulfate + 0.00338811 Riboflavin + 0.280784 L-Arginine + 0.126318 CTP + 0.204842 L-Serine + 0.0539585 L-Tryptophan + 0.175865 L-Phenylalanine + 0.130899 L-Tyrosine + 0.240815 L-Threonine + 0.0869331 L-Cysteine + 0.00338811 Tetrahydrofolate + 0.00338811 10-Formyltetrahydrofolate + 0.00338811 5-Methyltetrahydrofolate + 0.427671 L-Leucine + 0.0246833 dATP + 0.00338811 Putrescine + 0.0899308 L-Histidine + 0.401691 L-Valine + 0.0254861 dCTP + 0.0254861 dGTP + 0.0246833 TTP + 0.275788 L-Isoleucine + 0.013799 Bactoprenyl diphosphate + 0.00338811 Heme + 0.00729445 Mn2+ + 0.00729445 Zn2+ + 0.209839 L-Proline + 0.00729445 Co2+ + 0.00338811 Spermidine + 0.00338811 ACP + 0.00729445 Ca2+ + 0.00729445 Cu2+ + 0.00729445 K+ + 0.00338811 Menaquinone 8 + 0.00338811 2-Demethylmenaquinone 8 + 0.00729445 Mg + 0.0104044 phosphatidylethanolamine dioctadecanoyl + 0.0104044 Diisoheptadecanoylphosphatidylethanolamine + 0.0104044 Dianteisoheptadecanoylphosphatidylethanolamine + 0.00729445 Cl- + 0.00338811 Calomide + 0.00338811 Siroheme + 0.0104044 Phosphatidylglycerol dioctadecanoyl + 0.0104044 Stearoylcardiolipin (B. subtilis) + 0.0104044 Diisoheptadecanoylphosphatidylglycerol + 0.0104044 Isoheptadecanoylcardiolipin (B. subtilis) + 0.0104044 Dianteisoheptadecanoylphosphatidylglycerol + 0.0104044 Anteisoheptadecanoylcardiolipin (B. subtilis) + 0.013799 core oligosaccharide lipid A + 0.013799 Peptidoglycan polymer (n subunits) => 40 H+ + 40 ADP + 39.9927 Phosphate + 0.731928 PPi + 0.00338811 apo-ACP + 0.00338811 Dimethylbenzimidazole + 0.00338811 Cobinamide + 0.013799 Peptidoglycan polymer (n-1 subunits) + Biomass